Fatty acid synthesis in Acinetobacter baumannii ABIsac ColiR
Subsystem of AGORA2 Acinetobacter baumannii ABIsac ColiR, a genome-scale metabolic model of Acinetobacter baumannii ABIsac ColiR, version 2.01. It holds 131 reactions and 27 genes.

1. 10-methyl-trans-undec-2-enoyl-ACPNAD+ oxidoreductase (A-specific), EC 1.3.1.9
   10-methyl-trans-undec-2-enoyl-ACP + proton + Nicotinamide adenine dinucleotide - reduced -> 10-methyl-undecanoyl-ACP + Nicotinamide adenine dinucleotide  (cytosol)
   Genes: BN50_RS02890

2. 10-methyl-undecanoyl-ACPmalonyl-[acyl-carrier-protein] C-acyltransferase (decarboxylating), EC 2.3.1.41
   10-methyl-undecanoyl-ACP + proton + Malonyl-[acyl-carrier protein] -> 12-methyl-3-oxo-tridecanoyl-ACP + acyl carrier protein + Carbon dioxide  (cytosol)
   Genes: BN50_RS05995 and unknown gene

3. 12-methyl-3-oxo-tridecanoyl-ACPNADP+ oxidoreductase, EC 1.1.1.100
   12-methyl-3-oxo-tridecanoyl-ACP + proton + Nicotinamide adenine dinucleotide phosphate - reduced <-> 12-methyl-3-hydroxy-tridecanoyl-ACP + Nicotinamide adenine dinucleotide phosphate  (cytosol)
   Genes: BN50_RS04140 or BN50_RS04865 or BN50_RS11390 or BN50_RS04935 or BN50_RS10225

4. Fatty-acyl-ACP synthase (n-C14:0ACP), reversed
   acyl carrier protein + Carbon dioxide + Water + Myristoyl-ACP (n-C14:0ACP) + 2 Nicotinamide adenine dinucleotide phosphate -> Dodecanoyl-ACP (n-C12:0ACP) + 3 proton + Malonyl-[acyl-carrier protein] + 2 Nicotinamide adenine dinucleotide phosphate - reduced  (cytosol)

5. 3-oxoacyl-[acyl-carrier-protein] synthase (n-C14:0), EC 2.3.1.41
   Dodecanoyl-ACP (n-C12:0ACP) + proton + Malonyl-[acyl-carrier protein] -> 3-Oxotetradecanoyl-[acyl-carrier protein] + acyl carrier protein + Carbon dioxide  (cytosol)
   Genes: (BN50_RS05995 and unknown gene) or BN50_RS04345

6. 3-oxoacyl-[acyl-carrier-protein] reductase (n-C14:0), EC 1.1.1.100
   3-Oxotetradecanoyl-[acyl-carrier protein] + proton + Nicotinamide adenine dinucleotide phosphate - reduced <-> (R)-3-Hydroxytetradecanoyl-[acyl-carrier protein] + Nicotinamide adenine dinucleotide phosphate  (cytosol)
   Genes: BN50_RS10225 or BN50_RS04935 or BN50_RS11390 or BN50_RS04865 or BN50_RS04140

7. 3-hydroxyacyl-[acyl-carrier-protein] dehydratase (n-C14:0), EC 4.2.1.59
   (R)-3-Hydroxytetradecanoyl-[acyl-carrier protein] -> Water + trans-Tetradec-2-enoyl-[acyl-carrier protein]  (cytosol)

8. enoyl-[acyl-carrier-protein] reductase (NADH) (n-C14:0), EC 1.3.1.9
   proton + Nicotinamide adenine dinucleotide - reduced + trans-Tetradec-2-enoyl-[acyl-carrier protein] -> Myristoyl-ACP (n-C14:0ACP) + Nicotinamide adenine dinucleotide  (cytosol)
   Genes: BN50_RS02890

9. 3-oxoacyl-[acyl-carrier-protein] synthase (n-C16:0), EC 2.3.1.41
   proton + Malonyl-[acyl-carrier protein] + Myristoyl-ACP (n-C14:0ACP) -> 3-Oxohexadecanoyl-[acyl-carrier protein] + acyl carrier protein + Carbon dioxide  (cytosol)
   Genes: (unknown gene and BN50_RS05995) or BN50_RS04345

10. 3-oxoacyl-[acyl-carrier-protein] reductase (n-C16:0), EC 1.1.1.100
   3-Oxohexadecanoyl-[acyl-carrier protein] + proton + Nicotinamide adenine dinucleotide phosphate - reduced <-> R-3-hydroxypalmitoyl-[acyl-carrier protein] + Nicotinamide adenine dinucleotide phosphate  (cytosol)
   Genes: BN50_RS10225 or BN50_RS11390 or BN50_RS04935 or BN50_RS04865 or BN50_RS04140

11. 3-oxoacyl-[acyl-carrier-protein] synthase (n-C10:0), EC 2.3.1.41
   proton + Malonyl-[acyl-carrier protein] + Octanoyl-ACP (n-C8:0ACP) -> 3-Oxodecanoyl-[acyl-carrier protein] + acyl carrier protein + Carbon dioxide  (cytosol)
   Genes: (unknown gene and BN50_RS05995) or BN50_RS04345

12. 3-oxoacyl-[acyl-carrier-protein] reductase (n-C10:0), EC 1.1.1.100
   3-Oxodecanoyl-[acyl-carrier protein] + proton + Nicotinamide adenine dinucleotide phosphate - reduced <-> (R)-3-Hydroxydecanoyl-[acyl-carrier protein] + Nicotinamide adenine dinucleotide phosphate  (cytosol)
   Genes: BN50_RS04140 or BN50_RS04865 or BN50_RS11390 or BN50_RS04935 or BN50_RS10225

13. 3-hydroxyacyl-[acyl-carrier-protein] dehydratase (n-C10:0), EC 4.2.1.59
   (R)-3-Hydroxydecanoyl-[acyl-carrier protein] -> Water + trans-Dec-2-enoyl-[acyl-carrier protein]  (cytosol)

14. enoyl-[acyl-carrier-protein] reductase (NADH) (n-C10:0), EC 1.3.1.9
   proton + Nicotinamide adenine dinucleotide - reduced + trans-Dec-2-enoyl-[acyl-carrier protein] -> Decanoyl-ACP (n-C10:0ACP) + Nicotinamide adenine dinucleotide  (cytosol)
   Genes: BN50_RS02890

15. 3-oxoacyl-[acyl-carrier-protein] synthase (n-C12:0), EC 2.3.1.41
   Decanoyl-ACP (n-C10:0ACP) + proton + Malonyl-[acyl-carrier protein] -> 3-Oxododecanoyl-[acyl-carrier protein] + acyl carrier protein + Carbon dioxide  (cytosol)
   Genes: (BN50_RS05995 and unknown gene) or BN50_RS04345

16. 3-oxoacyl-[acyl-carrier-protein] reductase (n-C12:0), EC 1.1.1.100
   3-Oxododecanoyl-[acyl-carrier protein] + proton + Nicotinamide adenine dinucleotide phosphate - reduced <-> (R)-3-Hydroxydodecanoyl-[acyl-carrier protein] + Nicotinamide adenine dinucleotide phosphate  (cytosol)
   Genes: BN50_RS04140 or BN50_RS04865 or BN50_RS04935 or BN50_RS11390 or BN50_RS10225

17. 3-hydroxyacyl-[acyl-carrier-protein] dehydratase (n-C12:0), EC 4.2.1.59
   (R)-3-Hydroxydodecanoyl-[acyl-carrier protein] -> Water + trans-Dodec-2-enoyl-[acyl-carrier protein]  (cytosol)

18. enoyl-[acyl-carrier-protein] reductase (NADH) (n-C12:0), EC 1.3.1.9
   proton + Nicotinamide adenine dinucleotide - reduced + trans-Dodec-2-enoyl-[acyl-carrier protein] -> Dodecanoyl-ACP (n-C12:0ACP) + Nicotinamide adenine dinucleotide  (cytosol)
   Genes: BN50_RS02890

19. 10-methyl-dodecanoyl-ACPmalonyl-[acyl-carrier-protein] C-acyltransferase (decarboxylating), EC 2.3.1.41
   10-methyl-dodecanoyl-ACP + proton + Malonyl-[acyl-carrier protein] -> 12-methyl-3-oxo-tetra-decanoyl-ACP + acyl carrier protein + Carbon dioxide  (cytosol)
   Genes: unknown gene and BN50_RS05995

20. 12-methyl-3-oxo-tetra-decanoyl-ACPNADP+ oxidoreductase, EC 1.1.1.100
   12-methyl-3-oxo-tetra-decanoyl-ACP + proton + Nicotinamide adenine dinucleotide phosphate - reduced <-> 12-methyl-3-hydroxy-tetra-decanoyl-ACP + Nicotinamide adenine dinucleotide phosphate  (cytosol)
   Genes: BN50_RS11390 or BN50_RS04935 or BN50_RS10225 or BN50_RS04140 or BN50_RS04865

21. 12-methyl-3-hydroxy-tetra-decanoyl-ACP hydro-lyase, EC 4.2.1.59
   12-methyl-3-hydroxy-tetra-decanoyl-ACP -> 12-methyl-trans-tetra-dec-2-enoyl-ACP + Water  (cytosol)

22. 12-methyl-trans-tetra-dec-2-enoyl-ACPNAD+ oxidoreductase (A-specific), EC 1.3.1.9
   12-methyl-trans-tetra-dec-2-enoyl-ACP + proton + Nicotinamide adenine dinucleotide - reduced -> 12-methyl-tetra-decanoyl-ACP + Nicotinamide adenine dinucleotide  (cytosol)
   Genes: BN50_RS02890

23. 12-methyl-tetra-decanoyl-ACPmalonyl-[acyl-carrier-protein] C-acyltransferase (decarboxylating), EC 2.3.1.41
   12-methyl-tetra-decanoyl-ACP + proton + Malonyl-[acyl-carrier protein] -> 14-methyl-3-oxo-hexa-decanoyl-ACP + acyl carrier protein + Carbon dioxide  (cytosol)
   Genes: unknown gene and BN50_RS05995

24. 14-methyl-3-oxo-hexa-decanoyl-ACPNADP+ oxidoreductase, EC 1.1.1.100
   14-methyl-3-oxo-hexa-decanoyl-ACP + proton + Nicotinamide adenine dinucleotide phosphate - reduced <-> 14-methyl-3-hydroxy-hexa-decanoyl-ACP + Nicotinamide adenine dinucleotide phosphate  (cytosol)
   Genes: BN50_RS04935 or BN50_RS11390 or BN50_RS10225 or BN50_RS04140 or BN50_RS04865

25. 14-methyl-3-hydroxy-hexa-decanoyl-ACP hydro-lyase, EC 4.2.1.59
   14-methyl-3-hydroxy-hexa-decanoyl-ACP -> 14-methyl-trans-hexa-dec-2-enoyl-ACP + Water  (cytosol)

26. 14-methyl-trans-hexa-dec-2-enoyl-ACPNAD+ oxidoreductase (A-specific), EC 1.3.1.9
   14-methyl-trans-hexa-dec-2-enoyl-ACP + proton + Nicotinamide adenine dinucleotide - reduced -> 14-methyl-hexa-decanoyl-ACP + Nicotinamide adenine dinucleotide  (cytosol)
   Genes: BN50_RS02890

27. 11-methyl-dodecanoyl-ACPmalonyl-[acyl-carrier-protein] C-acyltransferase (decarboxylating), EC 2.3.1.41
   11-methyl-dodecanoyl-ACP + proton + Malonyl-[acyl-carrier protein] -> 13-methyl-3-oxo-tetra-decanoyl-ACP + acyl carrier protein + Carbon dioxide  (cytosol)
   Genes: BN50_RS05995 and unknown gene

28. 13-methyl-3-oxo-tetra-decanoyl-ACPNADP+ oxidoreductase, EC 1.1.1.100
   13-methyl-3-oxo-tetra-decanoyl-ACP + proton + Nicotinamide adenine dinucleotide phosphate - reduced <-> 13-methyl-3-hydroxy-tetra-decanoyl-ACP + Nicotinamide adenine dinucleotide phosphate  (cytosol)
   Genes: BN50_RS04935 or BN50_RS11390 or BN50_RS10225 or BN50_RS04140 or BN50_RS04865

29. 13-methyl-3-hydroxy-tetra-decanoyl-ACP hydro-lyase, EC 4.2.1.59
   13-methyl-3-hydroxy-tetra-decanoyl-ACP -> 13-methyl-trans-tetra-dec-2-enoyl-ACP + Water  (cytosol)

30. 13-methyl-trans-tetra-dec-2-enoyl-ACPNAD+ oxidoreductase (A-specific), EC 1.3.1.9
   13-methyl-trans-tetra-dec-2-enoyl-ACP + proton + Nicotinamide adenine dinucleotide - reduced -> 13-methyl-tetra-decanoyl-ACP + Nicotinamide adenine dinucleotide  (cytosol)
   Genes: BN50_RS02890

31. 13-methyl-tetra-decanoyl-ACPmalonyl-[acyl-carrier-protein] C-acyltransferase (decarboxylating), EC 2.3.1.41
   13-methyl-tetra-decanoyl-ACP + proton + Malonyl-[acyl-carrier protein] -> 15-methyl-3-oxo-hexa-decanoyl-ACP + acyl carrier protein + Carbon dioxide  (cytosol)
   Genes: unknown gene and BN50_RS05995

32. 15-methyl-3-oxo-hexa-decanoyl-ACPNADP+ oxidoreductase, EC 1.1.1.100
   15-methyl-3-oxo-hexa-decanoyl-ACP + proton + Nicotinamide adenine dinucleotide phosphate - reduced <-> 15-methyl-3-hydroxy-hexa-decanoyl-ACP + Nicotinamide adenine dinucleotide phosphate  (cytosol)
   Genes: BN50_RS04140 or BN50_RS04865 or BN50_RS11390 or BN50_RS04935 or BN50_RS10225

33. 15-methyl-3-hydroxy-hexa-decanoyl-ACP hydro-lyase, EC 4.2.1.59
   15-methyl-3-hydroxy-hexa-decanoyl-ACP -> 15-methyl-trans-hexa-dec-2-enoyl-ACP + Water  (cytosol)

34. 15-methyl-trans-hexa-dec-2-enoyl-ACPNAD+ oxidoreductase (A-specific), EC 1.3.1.9
   15-methyl-trans-hexa-dec-2-enoyl-ACP + proton + Nicotinamide adenine dinucleotide - reduced -> 15-methyl-hexa-decanoyl-ACP + Nicotinamide adenine dinucleotide  (cytosol)
   Genes: BN50_RS02890

35. 12-methyl-tridecanoyl-ACPmalonyl-[acyl-carrier-protein] C-acyltransferase (decarboxylating), EC 2.3.1.41
   12-methyl-tridecanoyl-ACP + proton + Malonyl-[acyl-carrier protein] -> 14-methyl-3-oxo-pentadecanoyl-ACP + acyl carrier protein + Carbon dioxide  (cytosol)
   Genes: BN50_RS05995 and unknown gene

36. 14-methyl-3-oxo-pentadecanoyl-ACPNADP+ oxidoreductase, EC 1.1.1.100
   14-methyl-3-oxo-pentadecanoyl-ACP + proton + Nicotinamide adenine dinucleotide phosphate - reduced <-> 14-methyl-3-hydroxy-pentadecanoyl-ACP + Nicotinamide adenine dinucleotide phosphate  (cytosol)
   Genes: BN50_RS11390 or BN50_RS04935 or BN50_RS10225 or BN50_RS04140 or BN50_RS04865

37. 3-oxoacyl-[acyl-carrier-protein] synthase (n-C18:0), EC 2.3.1.41
   proton + Malonyl-[acyl-carrier protein] + Palmitoyl-ACP (n-C16:0ACP) -> 3-Oxooctadecanoyl-[acyl-carrier protein] + acyl carrier protein + Carbon dioxide  (cytosol)
   Genes: BN50_RS05995 and unknown gene

38. 3-oxoacyl-[acyl-carrier-protein] reductase (n-C18:0), EC 1.1.1.100
   3-Oxooctadecanoyl-[acyl-carrier protein] + proton + Nicotinamide adenine dinucleotide phosphate - reduced <-> (R)-3-Hydroxyoctadecanoyl-[acyl-carrier protein] + Nicotinamide adenine dinucleotide phosphate  (cytosol)
   Genes: BN50_RS04935 or BN50_RS11390 or BN50_RS10225 or BN50_RS04140 or BN50_RS04865

39. 3-hydroxyacyl-[acyl-carrier-protein] dehydratase (n-C18:0), EC 4.2.1.59
   (R)-3-Hydroxyoctadecanoyl-[acyl-carrier protein] -> Water + trans-octadec-2-enoyl-[acyl-carrier protein]  (cytosol)

40. enoyl-[acyl-carrier-protein] reductase (NADH) (n-C18:0), EC 1.3.1.9
   proton + Nicotinamide adenine dinucleotide - reduced + trans-octadec-2-enoyl-[acyl-carrier protein] -> Nicotinamide adenine dinucleotide + Octadecanoyl-ACP (n-C18:0ACP)  (cytosol)
   Genes: BN50_RS02890

41. 2-methylpropionyl-ACPmalonyl-[acyl-carrier-protein] C-acyltransferase (decarboxylating), EC 2.3.1.41
   2-methylpropionyl-ACP,isobutyryl-ACP + proton + Malonyl-[acyl-carrier protein] -> 4-methyl-3-oxo-pentanoyl-ACP + acyl carrier protein + Carbon dioxide  (cytosol)
   Genes: unknown gene and BN50_RS05995

42. 4-methyl-3-oxo-pentanoyl-ACPNADP+ oxidoreductase, EC 1.1.1.100
   4-methyl-3-oxo-pentanoyl-ACP + proton + Nicotinamide adenine dinucleotide phosphate - reduced <-> 4-methyl-3-hydroxy-pentanoyl-ACP + Nicotinamide adenine dinucleotide phosphate  (cytosol)
   Genes: BN50_RS10225 or BN50_RS11390 or BN50_RS04935 or BN50_RS04865 or BN50_RS04140

43. 3-methylbutanoyl-ACPmalonyl-[acyl-carrier-protein] C-acyltransferase (decarboxylating), EC 2.3.1.41
   3-methylbutanoyl-ACP,isovaleryl-ACP + proton + Malonyl-[acyl-carrier protein] -> 5-methyl-3-oxo-hexanoyl-ACP + acyl carrier protein + Carbon dioxide  (cytosol)
   Genes: BN50_RS05995 and unknown gene

44. 5-methyl-3-oxo-hexanoyl-ACPNADP+ oxidoreductase, EC 1.1.1.100
   5-methyl-3-oxo-hexanoyl-ACP + proton + Nicotinamide adenine dinucleotide phosphate - reduced <-> 5-methyl-3-hydroxy-hexanoyl-ACP + Nicotinamide adenine dinucleotide phosphate  (cytosol)
   Genes: BN50_RS04935 or BN50_RS11390 or BN50_RS10225 or BN50_RS04140 or BN50_RS04865

45. 5-methyl-3-hydroxy-hexanoyl-ACP hydro-lyase, EC 4.2.1.59
   5-methyl-3-hydroxy-hexanoyl-ACP -> 5-methyl-trans-hex-2-enoyl-ACP + Water  (cytosol)

46. 5-methyl-trans-hex-2-enoyl-ACPNAD+ oxidoreductase (A-specific), EC 1.3.1.9
   5-methyl-trans-hex-2-enoyl-ACP + proton + Nicotinamide adenine dinucleotide - reduced -> 5-methyl-hexanoyl-ACP + Nicotinamide adenine dinucleotide  (cytosol)
   Genes: BN50_RS02890

47. 5-methyl-hexanoyl-ACPmalonyl-[acyl-carrier-protein] C-acyltransferase (decarboxylating), EC 2.3.1.41
   5-methyl-hexanoyl-ACP + proton + Malonyl-[acyl-carrier protein] -> 7-methyl-3-oxo-octanoyl-ACP + acyl carrier protein + Carbon dioxide  (cytosol)
   Genes: BN50_RS05995 and unknown gene

48. 7-methyl-3-oxo-octanoyl-ACPNADP+ oxidoreductase, EC 1.1.1.100
   7-methyl-3-oxo-octanoyl-ACP + proton + Nicotinamide adenine dinucleotide phosphate - reduced <-> 7-methyl-3-hydroxy-octanoyl-ACP + Nicotinamide adenine dinucleotide phosphate  (cytosol)
   Genes: BN50_RS04935 or BN50_RS11390 or BN50_RS10225 or BN50_RS04140 or BN50_RS04865

49. 7-methyl-3-hydroxy-octanoyl-ACP hydro-lyase, EC 4.2.1.59
   7-methyl-3-hydroxy-octanoyl-ACP -> 7-methyl-trans-oct-2-enoyl-ACP + Water  (cytosol)

50. 7-methyl-trans-oct-2-enoyl-ACPNAD+ oxidoreductase (A-specific), EC 1.3.1.9
   7-methyl-trans-oct-2-enoyl-ACP + proton + Nicotinamide adenine dinucleotide - reduced -> 7-methyl-octanoyl-ACP + Nicotinamide adenine dinucleotide  (cytosol)
   Genes: BN50_RS02890

51. 7-methyl-octanoyl-ACPmalonyl-[acyl-carrier-protein] C-acyltransferase (decarboxylating), EC 2.3.1.41
   7-methyl-octanoyl-ACP + proton + Malonyl-[acyl-carrier protein] -> 9-methyl-3-oxo-decanoyl-ACP + acyl carrier protein + Carbon dioxide  (cytosol)
   Genes: unknown gene and BN50_RS05995

52. 9-methyl-3-oxo-decanoyl-ACPNADP+ oxidoreductase, EC 1.1.1.100
   9-methyl-3-oxo-decanoyl-ACP + proton + Nicotinamide adenine dinucleotide phosphate - reduced <-> 9-methyl-3-hydroxy-decanoyl-ACP + Nicotinamide adenine dinucleotide phosphate  (cytosol)
   Genes: BN50_RS04865 or BN50_RS04140 or BN50_RS10225 or BN50_RS04935 or BN50_RS11390

53. 9-methyl-3-hydroxy-decanoyl-ACP hydro-lyase, EC 4.2.1.59
   9-methyl-3-hydroxy-decanoyl-ACP -> 9-methyl-trans-dec-2-enoyl-ACP + Water  (cytosol)

54. 9-methyl-trans-dec-2-enoyl-ACPNAD+ oxidoreductase (A-specific), EC 1.3.1.9
   9-methyl-trans-dec-2-enoyl-ACP + proton + Nicotinamide adenine dinucleotide - reduced -> 9-methyl-decanoyl-ACP + Nicotinamide adenine dinucleotide  (cytosol)
   Genes: BN50_RS02890

55. 9-methyl-decanoyl-ACPmalonyl-[acyl-carrier-protein] C-acyltransferase (decarboxylating), EC 2.3.1.41
   9-methyl-decanoyl-ACP + proton + Malonyl-[acyl-carrier protein] -> 11-methyl-3-oxo-dodecanoyl-ACP + acyl carrier protein + Carbon dioxide  (cytosol)
   Genes: BN50_RS05995 and unknown gene

56. 11-methyl-3-oxo-dodecanoyl-ACPNADP+ oxidoreductase, EC 1.1.1.100
   11-methyl-3-oxo-dodecanoyl-ACP + proton + Nicotinamide adenine dinucleotide phosphate - reduced <-> 11-methyl-3-hydroxy-dodecanoyl-ACP + Nicotinamide adenine dinucleotide phosphate  (cytosol)
   Genes: BN50_RS04140 or BN50_RS04865 or BN50_RS11390 or BN50_RS04935 or BN50_RS10225

57. 11-methyl-3-hydroxy-dodecanoyl-ACP hydro-lyase, EC 4.2.1.59
   11-methyl-3-hydroxy-dodecanoyl-ACP -> 11-methyl-trans-dodec-2-enoyl-ACP + Water  (cytosol)

58. 11-methyl-trans-dodec-2-enoyl-ACPNAD+ oxidoreductase (A-specific), EC 1.3.1.9
   11-methyl-trans-dodec-2-enoyl-ACP + proton + Nicotinamide adenine dinucleotide - reduced -> 11-methyl-dodecanoyl-ACP + Nicotinamide adenine dinucleotide  (cytosol)
   Genes: BN50_RS02890

59. 4-methyl-3-oxo-hexanoyl-ACPmalonyl-[acyl-carrier-protein] C-acyltransferase (decarboxylating), EC 2.3.1.41
   2-methylbutanoyl-ACP,2-methylbutyryl-ACP + proton + Malonyl-[acyl-carrier protein] -> 4-methyl-3-oxo-hexanoyl-ACP + acyl carrier protein + Carbon dioxide  (cytosol)
   Genes: BN50_RS05995 and unknown gene

60. 4-methyl-3-oxo-hexanoyl-ACPNADP+ oxidoreductase, EC 1.1.1.100
   4-methyl-3-oxo-hexanoyl-ACP + proton + Nicotinamide adenine dinucleotide phosphate - reduced <-> 4-methyl-3-hydroxy-hexanoyl-ACP + Nicotinamide adenine dinucleotide phosphate  (cytosol)
   Genes: BN50_RS04140 or BN50_RS04865 or BN50_RS04935 or BN50_RS11390 or BN50_RS10225

61. 4-methyl-3-hydroxy-hexanoyl-ACP hydro-lyase, EC 4.2.1.59
   4-methyl-3-hydroxy-hexanoyl-ACP -> 4-methyl-trans-hex-2-enoyl-ACP + Water  (cytosol)

62. 4-methyl-trans-hex-2-enoyl-ACPNAD+ oxidoreductase (A-specific), EC 1.3.1.9
   4-methyl-trans-hex-2-enoyl-ACP + proton + Nicotinamide adenine dinucleotide - reduced -> 4-methyl-hexanoyl-ACP + Nicotinamide adenine dinucleotide  (cytosol)
   Genes: BN50_RS02890

63. 4-methyl-hexanoyl-ACPmalonyl-[acyl-carrier-protein] C-acyltransferase (decarboxylating), EC 2.3.1.41
   4-methyl-hexanoyl-ACP + proton + Malonyl-[acyl-carrier protein] -> 6-methyl-3-oxo-octanoyl-ACP + acyl carrier protein + Carbon dioxide  (cytosol)
   Genes: BN50_RS05995 and unknown gene

64. 6-methyl-3-oxo-octanoyl-ACPNADP+ oxidoreductase, EC 1.1.1.100
   6-methyl-3-oxo-octanoyl-ACP + proton + Nicotinamide adenine dinucleotide phosphate - reduced <-> 6-methyl-3-hydroxy-octanoyl-ACP + Nicotinamide adenine dinucleotide phosphate  (cytosol)
   Genes: BN50_RS10225 or BN50_RS04935 or BN50_RS11390 or BN50_RS04865 or BN50_RS04140

65. 6-methyl-3-hydroxy-octanoyl-ACP hydro-lyase, EC 4.2.1.59
   6-methyl-3-hydroxy-octanoyl-ACP -> 6-methyl-trans-oct-2-enoyl-ACP + Water  (cytosol)

66. 6-methyl-trans-oct-2-enoyl-ACPNAD+ oxidoreductase (A-specific), EC 1.3.1.9
   6-methyl-trans-oct-2-enoyl-ACP + proton + Nicotinamide adenine dinucleotide - reduced -> 6-methyl-octanoyl-ACP + Nicotinamide adenine dinucleotide  (cytosol)
   Genes: BN50_RS02890

67. 6-methyl-octanoyl-ACPmalonyl-[acyl-carrier-protein] C-acyltransferase (decarboxylating), EC 2.3.1.41
   6-methyl-octanoyl-ACP + proton + Malonyl-[acyl-carrier protein] -> 8-methyl-3-oxo-decanoyl-ACP + acyl carrier protein + Carbon dioxide  (cytosol)
   Genes: BN50_RS05995 and unknown gene

68. 8-methyl-3-oxo-decanoyl-ACPNADP+ oxidoreductase, EC 1.1.1.100
   8-methyl-3-oxo-decanoyl-ACP + proton + Nicotinamide adenine dinucleotide phosphate - reduced <-> 8-methyl-3-hydroxy-decanoyl-ACP + Nicotinamide adenine dinucleotide phosphate  (cytosol)
   Genes: BN50_RS04865 or BN50_RS04140 or BN50_RS10225 or BN50_RS11390 or BN50_RS04935

69. 8-methyl-3-hydroxy-decanoyl-ACP hydro-lyase, EC 4.2.1.59
   8-methyl-3-hydroxy-decanoyl-ACP -> 8-methyl-trans-dec-2-enoyl-ACP + Water  (cytosol)

70. 8-methyl-trans-dec-2-enoyl-ACPNAD+ oxidoreductase (A-specific), EC 1.3.1.9
   8-methyl-trans-dec-2-enoyl-ACP + proton + Nicotinamide adenine dinucleotide - reduced -> 8-methyl-decanoyl-ACP + Nicotinamide adenine dinucleotide  (cytosol)
   Genes: BN50_RS02890

71. 8-methyl-decanoyl-ACPmalonyl-[acyl-carrier-protein] C-acyltransferase (decarboxylating), EC 2.3.1.41
   8-methyl-decanoyl-ACP + proton + Malonyl-[acyl-carrier protein] -> 10-methyl-3-oxo-dodecanoyl-ACP + acyl carrier protein + Carbon dioxide  (cytosol)
   Genes: BN50_RS05995 and unknown gene

72. 10-methyl-3-oxo-dodecanoyl-ACPNADP+ oxidoreductase, EC 1.1.1.100
   10-methyl-3-oxo-dodecanoyl-ACP + proton + Nicotinamide adenine dinucleotide phosphate - reduced <-> 10-methyl-3-hydroxy-dodecanoyl-ACP + Nicotinamide adenine dinucleotide phosphate  (cytosol)
   Genes: BN50_RS04140 or BN50_RS04865 or BN50_RS04935 or BN50_RS11390 or BN50_RS10225

73. 10-methyl-3-hydroxy-dodecanoyl-ACP hydro-lyase, EC 4.2.1.59
   10-methyl-3-hydroxy-dodecanoyl-ACP -> 10-methyl-trans-dodec-2-enoyl-ACP + Water  (cytosol)

74. 10-methyl-trans-dodec-2-enoyl-ACPNAD+ oxidoreductase (A-specific), EC 1.3.1.9
   10-methyl-trans-dodec-2-enoyl-ACP + proton + Nicotinamide adenine dinucleotide - reduced -> 10-methyl-dodecanoyl-ACP + Nicotinamide adenine dinucleotide  (cytosol)
   Genes: BN50_RS02890

75. 4-methyl-pentanoyl-ACPmalonyl-[acyl-carrier-protein] C-acyltransferase (decarboxylating), EC 2.3.1.41
   4-methyl-pentanoyl-ACP + proton + Malonyl-[acyl-carrier protein] -> 6-methyl-3-oxo-heptanoyl-ACP + acyl carrier protein + Carbon dioxide  (cytosol)
   Genes: BN50_RS05995 and unknown gene

76. 6-methyl-3-oxo-heptanoyl-ACPNADP+ oxidoreductase, EC 1.1.1.100
   6-methyl-3-oxo-heptanoyl-ACP + proton + Nicotinamide adenine dinucleotide phosphate - reduced <-> 6-methyl-3-hydroxy-heptanoyl-ACP + Nicotinamide adenine dinucleotide phosphate  (cytosol)
   Genes: BN50_RS10225 or BN50_RS11390 or BN50_RS04935 or BN50_RS04865 or BN50_RS04140

77. 3-oxoacyl-[acyl-carrier-protein] synthase (n-C6:0), EC 2.3.1.41
   Butyryl-ACP (n-C4:0ACP) + proton + Malonyl-[acyl-carrier protein] -> 3-Oxohexanoyl-[acyl-carrier protein] + acyl carrier protein + Carbon dioxide  (cytosol)
   Genes: (unknown gene and BN50_RS05995) or BN50_RS04345

78. 3-oxoacyl-[acyl-carrier-protein] reductase (n-C6:0), EC 1.1.1.100
   3-Oxohexanoyl-[acyl-carrier protein] + proton + Nicotinamide adenine dinucleotide phosphate - reduced <-> (R)-3-Hydroxyhexanoyl-[acyl-carrier protein] + Nicotinamide adenine dinucleotide phosphate  (cytosol)
   Genes: BN50_RS04140 or BN50_RS04865 or BN50_RS11390 or BN50_RS04935 or BN50_RS10225

79. 3-hydroxyacyl-[acyl-carrier-protein] dehydratase (n-C6:0), EC 4.2.1.59
   (R)-3-Hydroxyhexanoyl-[acyl-carrier protein] -> Water + trans-Hex-2-enoyl-[acyl-carrier protein]  (cytosol)

80. enoyl-[acyl-carrier-protein] reductase (NADH) (n-C6:0), EC 1.3.1.9
   proton + Nicotinamide adenine dinucleotide - reduced + trans-Hex-2-enoyl-[acyl-carrier protein] -> Hexanoyl-ACP (n-C6:0ACP) + Nicotinamide adenine dinucleotide  (cytosol)
   Genes: BN50_RS02890

81. 3-oxoacyl-[acyl-carrier-protein] synthase (n-C8:0), EC 2.3.1.41
   proton + Hexanoyl-ACP (n-C6:0ACP) + Malonyl-[acyl-carrier protein] -> 3-Oxooctanoyl-[acyl-carrier protein] + acyl carrier protein + Carbon dioxide  (cytosol)
   Genes: (BN50_RS05995 and unknown gene) or BN50_RS04345

82. 3-oxoacyl-[acyl-carrier-protein] reductase (n-C8:0), EC 1.1.1.100
   3-Oxooctanoyl-[acyl-carrier protein] + proton + Nicotinamide adenine dinucleotide phosphate - reduced <-> (R)-3-Hydroxyoctanoyl-[acyl-carrier protein] + Nicotinamide adenine dinucleotide phosphate  (cytosol)
   Genes: BN50_RS04865 or BN50_RS04140 or BN50_RS10225 or BN50_RS04935 or BN50_RS11390

83. 3-hydroxyacyl-[acyl-carrier-protein] dehydratase (n-C8:0), EC 4.2.1.59
   (R)-3-Hydroxyoctanoyl-[acyl-carrier protein] -> Water + trans-Oct-2-enoyl-[acyl-carrier protein]  (cytosol)

84. enoyl-[acyl-carrier-protein] reductase (NADH) (n-C8:0), EC 1.3.1.9
   proton + Nicotinamide adenine dinucleotide - reduced + trans-Oct-2-enoyl-[acyl-carrier protein] -> Nicotinamide adenine dinucleotide + Octanoyl-ACP (n-C8:0ACP)  (cytosol)
   Genes: BN50_RS02890

85. 6-methyl-heptanoyl-ACPmalonyl-[acyl-carrier-protein] C-acyltransferase (decarboxylating), EC 2.3.1.41
   6-methyl-heptanoyl-ACP + proton + Malonyl-[acyl-carrier protein] -> 8-methyl-3-oxo-nonanoyl-ACP + acyl carrier protein + Carbon dioxide  (cytosol)
   Genes: unknown gene and BN50_RS05995

86. 8-methyl-3-oxo-nonanoyl-ACPNADP+ oxidoreductase, EC 1.1.1.100
   8-methyl-3-oxo-nonanoyl-ACP + proton + Nicotinamide adenine dinucleotide phosphate - reduced <-> 8-methyl-3-hydroxy-nonanoyl-ACP + Nicotinamide adenine dinucleotide phosphate  (cytosol)
   Genes: BN50_RS10225 or BN50_RS04935 or BN50_RS11390 or BN50_RS04865 or BN50_RS04140

87. 8-methyl-nonanoyl-ACPmalonyl-[acyl-carrier-protein] C-acyltransferase (decarboxylating), EC 2.3.1.41
   8-methyl-nonanoyl-ACP + proton + Malonyl-[acyl-carrier protein] -> 10-methyl-3-oxo-undecanoyl-ACP + acyl carrier protein + Carbon dioxide  (cytosol)
   Genes: BN50_RS05995 and unknown gene

88. 10-methyl-3-oxo-undecanoyl-ACPNADP+ oxidoreductase, EC 1.1.1.100
   10-methyl-3-oxo-undecanoyl-ACP + proton + Nicotinamide adenine dinucleotide phosphate - reduced <-> 10-methyl-3-hydroxy-undecanoyl-ACP + Nicotinamide adenine dinucleotide phosphate  (cytosol)
   Genes: BN50_RS04140 or BN50_RS04865 or BN50_RS11390 or BN50_RS04935 or BN50_RS10225

89. beta-ketoacyl-ACP synthase, EC 2.3.1.41
   Acetyl-ACP + proton + Malonyl-[acyl-carrier protein] -> acyl carrier protein + Acetoacetyl-ACP + Carbon dioxide  (cytosol)
   Genes: (BN50_RS05995 and unknown gene) or BN50_RS04345

90. 3-oxoacyl-[acyl-carrier-protein] reductase (n-C4:0), EC 1.1.1.100
   Acetoacetyl-ACP + proton + Nicotinamide adenine dinucleotide phosphate - reduced <-> (3R)-3-Hydroxyacyl-[acyl-carrier protein] + Nicotinamide adenine dinucleotide phosphate  (cytosol)
   Genes: BN50_RS04140 or BN50_RS04865 or BN50_RS04935 or BN50_RS11390 or BN50_RS10225

91. 3-hydroxyacyl-[acyl-carrier-protein] dehydratase (n-C4:0), EC 4.2.1.59
   (3R)-3-Hydroxyacyl-[acyl-carrier protein] -> But-2-enoyl-[acyl-carrier protein] + Water  (cytosol)

92. enoyl-[acyl-carrier-protein] reductase (NADH) (n-C4:0), EC 1.3.1.9
   But-2-enoyl-[acyl-carrier protein] + proton + Nicotinamide adenine dinucleotide - reduced -> Butyryl-ACP (n-C4:0ACP) + Nicotinamide adenine dinucleotide  (cytosol)
   Genes: BN50_RS02890

93. 12-methyl-trans-tridec-2-enoyl-ACPNAD+ oxidoreductase (A-specific), EC 1.3.1.9
   12-methyl-trans-tridec-2-enoyl-ACP + proton + Nicotinamide adenine dinucleotide - reduced -> 12-methyl-tridecanoyl-ACP + Nicotinamide adenine dinucleotide  (cytosol)
   Genes: BN50_RS02890

94. 14-methyl-trans-pentadec-2-enoyl-ACPNAD+ oxidoreductase (A-specific), EC 1.3.1.9
   14-methyl-trans-pentadec-2-enoyl-ACP + proton + Nicotinamide adenine dinucleotide - reduced -> 14-methyl-pentadecanoyl-ACP + Nicotinamide adenine dinucleotide  (cytosol)
   Genes: BN50_RS02890

95. enoyl-[acyl-carrier-protein] reductase (NADH) (n-C16:0), EC 1.3.1.9
   proton + Nicotinamide adenine dinucleotide - reduced + trans-Hexadec-2-enoyl-[acyl-carrier protein] -> Nicotinamide adenine dinucleotide + Palmitoyl-ACP (n-C16:0ACP)  (cytosol)
   Genes: BN50_RS02890

96. 4-methyl-trans-pent-2-enoyl-ACPNAD+ oxidoreductase (A-specific), EC 1.3.1.9
   4-methyl-trans-pent-2-enoyl-ACP + proton + Nicotinamide adenine dinucleotide - reduced -> 4-methyl-pentanoyl-ACP + Nicotinamide adenine dinucleotide  (cytosol)
   Genes: BN50_RS02890

97. 6-methyl-trans-hept-2-enoyl-ACPNAD+ oxidoreductase (A-specific), EC 1.3.1.9
   6-methyl-trans-hept-2-enoyl-ACP + proton + Nicotinamide adenine dinucleotide - reduced -> 6-methyl-heptanoyl-ACP + Nicotinamide adenine dinucleotide  (cytosol)
   Genes: BN50_RS02890

98. 8-methyl-trans-non-2-enoyl-ACPNAD+ oxidoreductase (A-specific), EC 1.3.1.9
   8-methyl-trans-non-2-enoyl-ACP + proton + Nicotinamide adenine dinucleotide - reduced -> 8-methyl-nonanoyl-ACP + Nicotinamide adenine dinucleotide  (cytosol)
   Genes: BN50_RS02890

99. 3-hydroxyacyl-CoA dehydratase (3-hydroxyisobutyryl-CoA), EC 4.2.1.17
   2-Methylprop-2-enoyl-CoA + Water -> (S)-3-Hydroxyisobutyryl-CoA  (cytosol)
   Genes: BN50_RS03080 or BN50_RS04800 or BN50_RS06995 or BN50_RS01745 or BN50_RS00720 or BN50_RS14065

100. 2-Methylprop-2-enoyl-CoA (2-Methylbut-2-enoyl-CoA), EC 4.2.1.17
   2-methylcrotonoyl-CoA(4-) + Water <-> (2S,3S)-3-hydroxy-2-methylbutanoyl-CoA(4-)  (cytosol)
   Genes: (BN50_RS03080 or BN50_RS04800 or BN50_RS06995 or BN50_RS01745 or BN50_RS00720 or BN50_RS14065) or BN50_RS15490

101. 3-hydroxyacyl-CoA dehydrogenase (2-Methylacetoacetyl-CoA), EC 1.1.1.35
   (2S,3S)-3-hydroxy-2-methylbutanoyl-CoA(4-) + Nicotinamide adenine dinucleotide <-> 2-methylacetoacetyl-CoA(4-) + proton + Nicotinamide adenine dinucleotide - reduced  (cytosol)
   Genes: (BN50_RS07020 or BN50_RS15490 or BN50_RS06350 or BN50_RS11840 or BN50_RS01745) and BN50_RS15490

102. Fatty-Acid- Coenzyme A Ligase (Tetradecanoate), EC 6.2.1.3
   ATP + Coenzyme A + tetradecanoate (n-C14:0) -> AMP + Diphosphate + Tetradecanoyl-CoA (n-C14:0CoA)  (cytosol)
   Genes: BN50_RS02215 or BN50_RS07120 or BN50_RS01170

103. C160 Fatty Acid Activation, EC 6.2.1.3
   ATP + Coenzyme A + Hexadecanoate (n-C16:0) -> AMP + Palmitoyl-CoA (n-C16:0CoA) + Diphosphate  (cytosol)
   Genes: BN50_RS01170 or BN50_RS07120 or BN50_RS02215

104. Fatty-Acid- Coenzyme A Ligase (Hexadecenoate)
   ATP + Coenzyme A + Hexadecenoate (n-C16:1) <-> AMP + Hexadecenoyl-CoA (n-C16:1CoA) + Diphosphate  (cytosol)
   Genes: BN50_RS02215 or BN50_RS07120 or BN50_RS01170

105. C180 Fatty Acid Activation, EC 6.2.1.3
   ATP + Coenzyme A + octadecanoate (n-C18:0) -> AMP + Diphosphate + Stearoyl-CoA (n-C18:0CoA)  (cytosol)
   Genes: BN50_RS07120 or BN50_RS01170 or BN50_RS02215

106. C181 Fatty Acid Activation, EC 6.2.1.3
   ATP + Coenzyme A + octadecenoate (n-C18:1) -> AMP + Octadecenoyl-CoA (n-C18:1CoA) + Diphosphate  (cytosol)
   Genes: BN50_RS02215 or BN50_RS01170 or BN50_RS07120

107. fatty-acid--CoA ligase (ANTEISO15), EC 6.2.1.3
   ATP + Coenzyme A + Fatty acid (Anteiso-C15:0) <-> fa4coa,Anteiso-C15:0 CoA Anteisopentadecanoyl-CoA + AMP + Diphosphate  (cytosol)
   Genes: BN50_RS07120 or BN50_RS01170 or BN50_RS02215

108. fatty-acid--CoA ligase (ANTEISO17), EC 6.2.1.3
   ATP + Coenzyme A + Fatty acid (Anteiso-C17:0) <-> fa12coa,Anteiso-C17:0 CoA Anteisoheptadecanoyl-CoA + AMP + Diphosphate  (cytosol)
   Genes: BN50_RS07120 or BN50_RS01170 or BN50_RS02215

109. fatty-acid--CoA ligase (ISO14), EC 6.2.1.3
   ATP + Coenzyme A + Fatty acid (Iso-C14:0) <-> AMP + fa1coa,Iso-C14:0 CoA Isotetradecanoyl-CoA + Diphosphate  (cytosol)
   Genes: BN50_RS02215 or BN50_RS01170 or BN50_RS07120

110. fatty-acid--CoA ligase (ISO15), EC 6.2.1.3
   ATP + Coenzyme A + Fatty acid (Iso-C15:0) <-> AMP + fa3coa,Iso-C15:0 CoA Isopentadecanoyl-CoA + Diphosphate  (cytosol)
   Genes: BN50_RS02215 or BN50_RS01170 or BN50_RS07120

111. fatty-acid--CoA ligase (ISO16), EC 6.2.1.3
   ATP + Coenzyme A + Fatty acid (iso-C16:0) <-> AMP + fa6coa,Iso-C16:0 CoA Isohexadecanoyl-CoA + Diphosphate  (cytosol)
   Genes: BN50_RS02215 or BN50_RS07120 or BN50_RS01170

112. fatty-acid--CoA ligase (ISO17), EC 6.2.1.3
   ATP + Coenzyme A + Fatty acid (Iso-C17:0) <-> AMP + fa11coa, Iso-C17:0 CoA Isoheptadecanoyl-CoA + Diphosphate  (cytosol)
   Genes: BN50_RS01170 or BN50_RS07120 or BN50_RS02215

113. 3-hydroxyacyl-CoA dehydrogenase (acetoacetyl-CoA), EC 1.1.1.35
   Acetoacetyl-CoA + proton + Nicotinamide adenine dinucleotide - reduced <-> (S)-3-hydroxybutanoyl-CoA(4-) + Nicotinamide adenine dinucleotide  (cytosol)
   Genes: (BN50_RS06350 or BN50_RS15490 or BN50_RS07020 or BN50_RS01745 or BN50_RS11840) and BN50_RS15490

114. 3-hydroxyacyl-CoA dehydratase (3-hydroxybutanoyl-CoA), EC 4.2.1.17
   (S)-3-hydroxybutanoyl-CoA(4-) <-> crotonoyl-CoA(4-) + Water  (cytosol)
   Genes: BN50_RS03080 or BN50_RS04800 or BN50_RS06995 or BN50_RS01745 or BN50_RS00720 or BN50_RS14065

115. 3-hydroxyacyl-CoA dehydrogenase (3-oxohexanoyl-CoA), EC 1.1.1.35
   3-Oxohexanoyl-CoA + proton + Nicotinamide adenine dinucleotide - reduced <-> (S)-3-Hydroxyhexanoyl-CoA + Nicotinamide adenine dinucleotide  (cytosol)
   Genes: BN50_RS15490 and (BN50_RS15490 or BN50_RS06350 or BN50_RS07020 or BN50_RS01745 or BN50_RS11840)

116. 3-hydroxyacyl-CoA dehydrogenase (3-oxooctanoyl-CoA), EC 1.1.1.35
   3-Oxooctanoyl-CoA + proton + Nicotinamide adenine dinucleotide - reduced <-> (S)-3-Hydroxyoctanoyl-CoA + Nicotinamide adenine dinucleotide  (cytosol)
   Genes: (BN50_RS06350 or BN50_RS15490 or BN50_RS07020 or BN50_RS01745 or BN50_RS11840) and BN50_RS15490

117. 3-hydroxyacyl-CoA dehydratase (3-hydroxyoctanoyl-CoA), EC 4.2.1.17
   (S)-3-Hydroxyoctanoyl-CoA <-> Water + trans-Oct-2-enoyl-CoA  (cytosol)
   Genes: BN50_RS14065 or BN50_RS00720 or BN50_RS01745 or BN50_RS06995 or BN50_RS04800 or BN50_RS03080

118. acyl-CoA dehydrogenase (octanoyl-CoA), reversed, EC 1.3.8.7, 1.3.8.8
   proton + Nicotinamide adenine dinucleotide - reduced + trans-Oct-2-enoyl-CoA -> Nicotinamide adenine dinucleotide + Octanoyl-CoA (n-C8:0CoA)  (cytosol)
   Genes: BN50_RS16030 or BN50_RS12790 or BN50_RS10295 or BN50_RS00755 or BN50_RS16270 or BN50_RS12505

119. 3-hydroxyacyl-CoA dehydrogenase (3-oxodecanoyl-CoA), EC 1.1.1.35
   3-Oxodecanoyl-CoA + proton + Nicotinamide adenine dinucleotide - reduced <-> (S)-3-Hydroxydecanoyl-CoA + Nicotinamide adenine dinucleotide  (cytosol)
   Genes: BN50_RS15490 and (BN50_RS11840 or BN50_RS01745 or BN50_RS07020 or BN50_RS15490 or BN50_RS06350)

120. 3-hydroxyacyl-CoA dehydratase (3-hydroxydecanoyl-CoA), EC 4.2.1.17
   (S)-3-Hydroxydecanoyl-CoA <-> trans-Dec-2-enoyl-CoA + Water  (cytosol)
   Genes: BN50_RS01745 or BN50_RS06995 or BN50_RS00720 or BN50_RS14065 or BN50_RS03080 or BN50_RS04800

121. acyl-CoA dehydrogenase (decanoyl-CoA), reversed, EC 1.3.8.7, 1.3.8.8
   trans-Dec-2-enoyl-CoA + proton + Nicotinamide adenine dinucleotide - reduced -> Decanoyl-CoA (n-C10:0CoA) + Nicotinamide adenine dinucleotide  (cytosol)
   Genes: BN50_RS12505 or BN50_RS16270 or BN50_RS00755 or BN50_RS10295 or BN50_RS12790 or BN50_RS16030

122. 3-hydroxyacyl-CoA dehydrogenase (3-oxododecanoyl-CoA), EC 1.1.1.35
   3-Oxododecanoyl-CoA + proton + Nicotinamide adenine dinucleotide - reduced <-> (S)-3-Hydroxydodecanoyl-CoA + Nicotinamide adenine dinucleotide  (cytosol)
   Genes: (BN50_RS11840 or BN50_RS01745 or BN50_RS07020 or BN50_RS06350 or BN50_RS15490) and BN50_RS15490

123. 3-hydroxyacyl-CoA dehydratase (3-hydroxydodecanoyl-CoA), EC 4.2.1.17
   (S)-3-Hydroxydodecanoyl-CoA <-> trans-Dodec-2-enoyl-CoA + Water  (cytosol)
   Genes: BN50_RS14065 or BN50_RS00720 or BN50_RS01745 or BN50_RS06995 or BN50_RS04800 or BN50_RS03080

124. acyl-CoA dehydrogenase (dodecanoyl-CoA), reversed, EC 1.3.8.7, 1.3.8.8
   trans-Dodec-2-enoyl-CoA + proton + Nicotinamide adenine dinucleotide - reduced -> Dodecanoyl-CoA (n-C12:0CoA) + Nicotinamide adenine dinucleotide  (cytosol)
   Genes: BN50_RS12790 or BN50_RS10295 or BN50_RS00755 or BN50_RS16030 or BN50_RS16270 or BN50_RS12505

125. 3-hydroxyacyl-CoA dehydrogenase (3-oxotetradecanoyl-CoA), EC 1.1.1.35
   3-Oxotetradecanoyl-CoA + proton + Nicotinamide adenine dinucleotide - reduced <-> (S)-3-Hydroxytetradecanoyl-CoA + Nicotinamide adenine dinucleotide  (cytosol)
   Genes: (BN50_RS07020 or BN50_RS15490 or BN50_RS06350 or BN50_RS11840 or BN50_RS01745) and BN50_RS15490

126. 3-hydroxyacyl-CoA dehydratase (3-hydroxytetradecanoyl-CoA), EC 4.2.1.17
   (S)-3-Hydroxytetradecanoyl-CoA <-> Water + trans-Tetradec-2-enoyl-CoA  (cytosol)
   Genes: BN50_RS14065 or BN50_RS01745 or BN50_RS06995 or BN50_RS00720 or BN50_RS03080 or BN50_RS04800

127. acyl-CoA dehydrogenase (tetradecanoyl-CoA), reversed, EC 1.3.8.7, 1.3.8.8
   proton + Nicotinamide adenine dinucleotide - reduced + trans-Tetradec-2-enoyl-CoA -> Nicotinamide adenine dinucleotide + Tetradecanoyl-CoA (n-C14:0CoA)  (cytosol)
   Genes: BN50_RS16270 or BN50_RS12505 or BN50_RS12790 or BN50_RS10295 or BN50_RS00755 or BN50_RS16030

128. 3-hydroxyacyl-CoA dehydrogenase (3-oxohexadecanoyl-CoA), EC 1.1.1.35
   3-oxopalmitoyl-CoA(4-) + proton + Nicotinamide adenine dinucleotide - reduced <-> (S)-3-Hydroxyhexadecanoyl-CoA + Nicotinamide adenine dinucleotide  (cytosol)
   Genes: (BN50_RS11840 or BN50_RS01745 or BN50_RS07020 or BN50_RS06350 or BN50_RS15490) and BN50_RS15490

129. 3-hydroxyacyl-CoA dehydratase (3-hydroxyhexadecanoyl-CoA), EC 4.2.1.17
   (S)-3-Hydroxyhexadecanoyl-CoA <-> Water + trans-Hexadec-2-enoyl-CoA  (cytosol)
   Genes: BN50_RS04800 or BN50_RS03080 or BN50_RS14065 or BN50_RS00720 or BN50_RS01745 or BN50_RS06995

130. acyl-CoA dehydrogenase (hexadecanoyl-CoA), irreversible, EC 1.3.8.7, 1.3.8.8
   proton + trans-Hexadec-2-enoyl-CoA + Nicotinamide adenine dinucleotide - reduced -> Nicotinamide adenine dinucleotide + Palmitoyl-CoA (n-C16:0CoA)  (cytosol)
   Genes: BN50_RS16270 or BN50_RS12505 or BN50_RS16030 or BN50_RS10295 or BN50_RS12790 or BN50_RS00755

131. 3-hydroxyadipyl-CoA dehydrogenase (NADH), EC 1.1.1.35
   (3S)-3-Hydroxyadipyl-CoA + Nicotinamide adenine dinucleotide -> proton + Nicotinamide adenine dinucleotide - reduced + 3-Oxoadipyl-CoA  (cytosol)
   Genes: (BN50_RS11840 or BN50_RS01745 or BN50_RS07020 or BN50_RS06350 or BN50_RS15490) and BN50_RS15490